EMBL GEMs Enterococcus hirae ATCC 9790: Anaplerotic Reactions
Organism: Enterococcus hirae ATCC 9790
3 reactions and 3 genes.
The model file names no subsystems; reactions are grouped by the subsystem or pathway that their identifiers have in BiGG, VMH, KEGG or MetaCyc, so a group may be only a fragment of its pathway.

- L-Malate + NAD+ => CO2 + NADH + Pyruvate in the cytosol. Malic enzyme (NAD) (EC 1.1.1.39), encoded by I6I80_RS06985.
- H2O + Diphosphate => H+ + 2 Phosphate in the cytosol. Inorganic diphosphatase (EC 3.6.1.1), encoded by I6I80_RS02455 or I6I80_RS07510.
- H2O + Inorganic triphosphate => H+ + Phosphate + Diphosphate in the cytosol. Inorganic triphosphatase (EC 3.6.1.25), no gene assigned.